One subsystem of Path2Models BMID000000142059, a genome-scale metabolic model of Pseudomonas putida ND6: 8 reactions and 7 genes.
The model assigns no subsystems; reactions are grouped by the KEGG pathway of their KEGG reaction, so a group may be only a fragment of its pathway. Arrows are two-way because the pipeline did not curate directions.

1. R05237, EC 1.2.1.3
   H2O + trans-3-Chloroallyl aldehyde ⇌ 2 H(+) + 3-chloroacrylate  (intracellular)
   Genes: YSA_04641 or YSA_09693
   KEGG R05237

2. R05238, EC 1.2.1.3
   H2O + cis-3-Chloroallyl aldehyde ⇌ 2 H(+) + cis-3-Chloroacrylic acid  (intracellular)
   Genes: YSA_04641 or YSA_09693
   KEGG R05238

3. trans-3-Chloro-2-propene-1-ol:NAD+ oxidoreductase, EC 1.1.1.1
   H(+) + NADH(2-) + trans-3-Chloroallyl aldehyde ⇌ 3-chloroprop-2-en-1-ol + NAD(+)  (intracellular)
   Genes: YSA_02538 or YSA_09230
   KEGG R05233

4. cis-3-chloro-2-propene-1-ol:NAD+ oxidoreductase, EC 1.1.1.1
   H(+) + NADH(2-) + cis-3-Chloroallyl aldehyde ⇌ cis-3-chloroprop-2-en-1-ol + NAD(+)  (intracellular)
   Genes: YSA_02538 or YSA_09230
   KEGG R05234

5. Formaldehyde:NAD+ oxidoreductase, EC 1.2.1.22, 1.2.1.24, 1.2.1.3, 1.2.1.32, 1.2.1.46, 1.5.1.12
   H2O + formaldehyde + NAD(+) ⇌ 2 H(+) + NADH(2-) + formate  (intracellular)
   Genes: YSA_05668
   KEGG R00604

6. Chloroacetaldehyde:NAD+ oxidoreductase, EC 1.2.1.-, 1.2.1.3
   2 H(+) + NADH(2-) + chloroacetate ⇌ chloroacetaldehyde + H2O + NAD(+)  (intracellular)
   Genes: YSA_04641 or YSA_09693
   KEGG R05286

7. 2-chloroethanol:cytochrome c oxidoreductase, EC 1.1.2.8
   2 H(+) + chloroacetaldehyde + 2 ferrocytochrome c ⇌ 2 ferricytochrome c + 2-chloroethanol  (intracellular)
   Genes: YSA_09633 or YSA_09642
   KEGG R05285

8. 2-chloroethanol:cytochrome c oxidoreductase, EC 1.1.2.7
   2 H(+) + 2 a reduced cytochrome cL + chloroacetaldehyde ⇌ 2-chloroethanol + 2 Cytochrome cL  (intracellular)
   Genes: YSA_09633 or YSA_09642
   KEGG R09128

Subsystem: Chloroalkane and chloroalkene degradation